cyclopropane fatty acid (CFA) biosynthesis in Megasphaera sp. MJR8396C
Subsystem of 2775506928_genes (wtscott31/megasphaera-mjr8396c-gem), a genome-scale metabolic model of Megasphaera sp. MJR8396C. It holds 5 reactions and 1 gene.

reaction | equation | compartment | EC | gene rule | PMID
S-Adenosyl-L-methionine:unsaturated-phospholipid methyltransferase (cyclizing) | S-Adenosyl-L-methionine + Phospholipid olefinic fatty acid -> H+ + S-Adenosyl-homocysteine + Phospholipid cyclopropane fatty acid | cytosol | 2.1.1.79 | 2776381711 | -
cyclopropane fatty acid synthase (Phosphatidylethanolamine, n-C16:0) | 2 S-Adenosyl-L-methionine + phosphatidylethanolamine dihexadec-9enoyl -> 3 H+ + 2 S-Adenosyl-homocysteine + cyclopropane phosphatidylethanolamine dihexadec-9,10-cyclo-anoyl | cytosol | 2.1.1.79 | 2776381711 | -
cyclopropane fatty acid synthase (Phosphatidylglycerol, n-C16:0) | 2 S-Adenosyl-L-methionine + Phosphatidylglycerol dihexadec-9-enoyl -> 2 H+ + 2 S-Adenosyl-homocysteine + cyclopropane phosphatidylglycerol dihexadec-9,10-cyclo-anoyl | cytosol | 2.1.1.79 | 2776381711 | -
cyclopropane fatty acid synthase (Phosphatidylethanolamine, n-C18:0) | 2 S-Adenosyl-L-methionine + phosphatidylethanolamine dioctadec-11-enoyl -> 3 H+ + 2 S-Adenosyl-homocysteine + cyclopropane phosphatidylethanolamine dioctadec-11,12-cyclo-anoyl | cytosol | 2.1.1.79 | 2776381711 | -
cyclopropane fatty acid synthase (Phosphatidylglycerol, n-C18:0) | 2 S-Adenosyl-L-methionine + Phosphatidylglycerol dioctadec-11-enoyl -> 2 H+ + 2 S-Adenosyl-homocysteine + cyclopropane phosphatidylglycerol dioctadec-11,12-cyclo-anoyl | cytosol | 2.1.1.79 | 2776381711 | -